One subsystem of Lactobacillus reuteri 100-23 (Tjmoutinho/Lactobacillus), a genome-scale metabolic model of Limosilactobacillus reuteri subsp. rodentium: 12 reactions and 14 genes.
The model file names no subsystems; reactions are grouped by the subsystem or pathway that their identifiers have in BiGG, VMH, KEGG or MetaCyc, so a group may be only a fragment of its pathway.

1. CDP-3,6-dideoxy-D-glucose 2-epimerase, EC 5.1.3.10
   CDPparatose ⇌ CDPtyvelose  (cytosol)
   Genes: 349123_._13_._peg_._1310 or 349123_._13_._peg_._364

2. N-Acetyl-D-glucosamine 1-phosphate 1,6-phosphomutase, EC 5.4.2.3
   N-Acetyl-D-glucosamine 6-phosphate ⇌ N-Acetyl-D-glucosamine1-phosphate  (cytosol)
   Genes: 349123_._13_._peg_._1564 or 349123_._13_._peg_._1988 or 349123_._13_._peg_._2048

3. UTP:N-acetyl-alpha-D-glucosamine-1-phosphate uridylyltransferase, EC 2.7.7.23
   UTP + N-Acetyl-D-glucosamine1-phosphate ⇌ PPi + UDP-N-acetylglucosamine  (cytosol)
   Genes: 349123_._13_._peg_._2118 and 349123_._13_._peg_._2118

4. UDP-N-acetyl-D-glucosamine 2-epimerase, EC 3.2.1.183, 5.1.3.14
   H2O + UDP-N-acetylglucosamine → UDP + N-Acetyl-D-mannosamine  (cytosol)
   Genes: 349123_._13_._peg_._1310 or 349123_._13_._peg_._364

5. UDP-N-acetyl-D-glucosamine 4-epimerase, EC 5.1.3.2, 5.1.3.7
   UDP-N-acetylglucosamine ⇌ UDP-N-acetyl-D-galactosamine  (cytosol)
   Genes: 349123_._13_._peg_._391

6. UDP-N-acetyl-D-glucosamine 2-epimerase, EC 5.1.3.14
   UDP-N-acetylglucosamine ⇌ UDP-N-acetyl-D-mannosamine  (cytosol)
   Genes: 349123_._13_._peg_._1310 or 349123_._13_._peg_._364

7. Phosphoenolpyruvate:UDP-N-acetyl-D-glucosamine 1-carboxyvinyl-transferase, EC 2.5.1.7
   UDP-N-acetylglucosamine + Phosphoenolpyruvate ⇌ Phosphate + UDP-N-acetylglucosamine enolpyruvate  (cytosol)
   Genes: 349123_._13_._peg_._2129 or 349123_._13_._peg_._537

8. UDP-N-acetylmuramate:NADP+ oxidoreductase, EC 1.1.1.158, 1.3.1.98
   NADP + UDP-MurNAc ⇌ NADPH + H+ + UDP-N-acetylglucosamine enolpyruvate  (cytosol)
   Genes: 349123_._13_._peg_._465

9. Acetyl-CoA:D-glucosamine-1-phosphate N-acetyltransferase, EC 2.3.1.157
   Acetyl-CoA + D-Glucosamine1-phosphate → CoA + H+ + N-Acetyl-D-glucosamine1-phosphate  (cytosol)
   Genes: 349123_._13_._peg_._2118 and 349123_._13_._peg_._2118

10. ATP:D-galacturonate 1-phosphotransferase, EC 2.7.1.44
   ATP + D-Galacturonate ⇌ ADP + H+ + D-Galacturonate 1-phosphate  (cytosol)
   Genes: 349123_._13_._peg_._1077

11. D-Glucosamine 1-phosphate 1,6-phosphomutase, EC 5.4.2.10
   D-Glucosamine1-phosphate ⇌ D-Glucosamine phosphate  (cytosol)
   Genes: 349123_._13_._peg_._432 or 349123_._13_._peg_._471

12. D-glucosamine-6-phosphate aminohydrolase (ketol isomerizing), EC 3.5.99.6
   H2O + D-Glucosamine phosphate → NH3 + D-fructose-6-phosphate  (cytosol)
   Genes: 349123_._13_._peg_._790

Subsystem: Amino sugar and nucleotide sugar metabolism